iJNP4SB_ME (SBGlab/PET2PHA): Alternate Carbon Propanoate Metabolism
Organism: Pseudomonas putida KT2440
7 reactions and 6 genes.

1. acetyl CoA synthase propionate (ACS2), EC 6.2.1.17
   ATP + Coenzyme_A + Propionate n C30 -> AMP + Diphosphate + Propanoyl_CoA  (cytosol)
   Genes: PP_2351

2. 2 methylcitrate synthase (MCITS), EC 2.3.3.5
   H2O + Propanoyl_CoA + Oxaloacetate -> H + Coenzyme_A + 2_Methylcitrate  (cytosol)
   Genes: PP_2335

3. 2 methylcitrate dehydratase (MCITD), EC 4.2.1.79
   2_Methylcitrate -> H2O + cis 2 Methylaconitate  (cytosol)
   Genes: PP_2338

4. 2 methylisocitrate dehydratase (MICITDr), EC 4.2.1.99
   H2O + cis 2 Methylaconitate <-> methylisocitrate  (cytosol)
   Genes: PP_2336

5. methylisocitrate lyase (MCITL2), EC 4.1.3.30
   methylisocitrate <-> Pyruvate + Succinate  (cytosol)
   Genes: PP_2334

6. 2 Oxobutanoate dehydrogenase cytosolic (OBDHc)
   Coenzyme_A + NAD+ + 2_Oxobutanoate -> CO2 + Nicotinamide adenine dinucleotide reduced + Propanoyl_CoA  (cytosol)

7. Phosphate acetyltransferase (PTA2), EC 2.3.1.222, 2.3.1.8
   Phosphate + Propanoyl_CoA -> Coenzyme_A + Propanoyl_phosphate  (cytosol)
   Genes: PP_0774

Genes: PP_2351, PP_2338, PP_2334, PP_2335, PP_2336, PP_0774